One subsystem of ModelinRefCondition_thf_c (bgoli/cbmpy-dev), a genome-scale metabolic model of an organism or community that the file does not name: 35 reactions.
The model file names no subsystems; reactions are grouped by the subsystem or pathway that their identifiers have in BiGG, VMH, KEGG or MetaCyc, so a group may be only a fragment of its pathway.

- Ethanol [periplasm] <=> Ethanol [cytosol]. ETOHtpp, no gene assigned.
- H+ [periplasm] + D-Fructose [periplasm] => H+ [cytosol] + D-Fructose [cytosol]. D-fructose transport in via proton symport (periplasm), no gene assigned.
- ATP [cytosol] + H2O [cytosol] + Sucrose [periplasm] => ADP [cytosol] + H+ [cytosol] + Phosphate [cytosol] + Sucrose [cytosol]. sucrose ABC transporter (periplasm), no gene assigned.
- H+ [periplasm] + Pyruvate [periplasm] <=> H+ [cytosol] + Pyruvate [cytosol]. pyruvate transport via diffusion (periplasm to cytosol), no gene assigned.
- H+ [periplasm] + Spermidine [periplasm] => H+ [cytosol] + Spermidine [cytosol]. spermidine transport in via proton symport, no gene assigned.
- H+ [periplasm] + 2-Oxoglutarate [periplasm] <=> H+ [cytosol] + 2-Oxoglutarate [cytosol]. alpha-ketoglutarate transport via diffusion (periplasm to cytosol), no gene assigned.
- ATP [cytosol] + H2O [cytosol] + Co2+ [periplasm] => ADP [cytosol] + H+ [cytosol] + Phosphate [cytosol] + Co2+ [cytosol]. Cobalt (Co+2) ABC transporter (periplasm), no gene assigned.
- H2O [cytosol] + L-Arginine [cytosol] + FAD [cytosol] => Ammonium [cytosol] + 5-Guanidino-2-oxopentanoate [cytosol] + FADH2 [extracellular space]. ARGDH, no gene assigned.
- Photon [extracellular space] <=> Photon [periplasm]. Photon transport ext, no gene assigned.
- Photon [periplasm] <=> Photon [cytosol]. Photon transport pp, no gene assigned.
- ATP [cytosol] + H2O [cytosol] + Cu2+ [periplasm] => ADP [cytosol] + H+ [cytosol] + Phosphate [cytosol] + Cu2+ [cytosol]. Copper (Cu+2) ABC transporter (periplasm), no gene assigned.
- ATP [cytosol] + H2O [cytosol] + Cu2+ [cytosol] => ADP [cytosol] + H+ [cytosol] + Phosphate [cytosol] + Cu2+ [thylakoid lumen]. Copper (Cu+2) ABC transporter (periplasm) (EC 3.6.3, 3.6.3.4), no gene assigned.
- 3 H+ [cytosol] + H2O [cytosol] + NADPH [cytosol] + Plastoquinone [thylakoid lumen] + CO2 [periplasm] => NADP+ [cytosol] + Bicarbonate [cytosol] + 3 H+ [thylakoid lumen] + Plastoquinol [thylakoid lumen]. Active co2 transporter facilitator (tilacoide), no gene assigned.
- H+ [periplasm] + Succinate [periplasm] <=> H+ [cytosol] + Succinate [cytosol]. succinate transport via diffusion (periplasm to cytosol), no gene assigned.
- Plastoquinone [periplasm] + FADH2 [extracellular space] => Plastoquinol [periplasm] + FAD [cytosol]. SUCD2pp, no gene assigned.
- ATP [cytosol] + H2O [cytosol] + Glycine [periplasm] => ADP [cytosol] + H+ [cytosol] + Phosphate [cytosol] + Glycine [cytosol]. glycine transport via ABC system, no gene assigned.
- 2-(beta-D-Glucosyl)-sn-glycerol [extracellular space] <=> 2-(beta-D-Glucosyl)-sn-glycerol [periplasm]. Glucosylglycerol transport via diffusion (extracellular to periplasm), no gene assigned.
- ATP [cytosol] + H2O [cytosol] + 2-(beta-D-Glucosyl)-sn-glycerol [periplasm] => ADP [cytosol] + H+ [cytosol] + Phosphate [cytosol] + 2-(beta-D-Glucosyl)-sn-glycerol [cytosol]. Glucosylglycerol ABC transporter (periplasm), no gene assigned.
- H+ [periplasm] + Citrate [periplasm] <=> H+ [cytosol] + Citrate [cytosol]. pyruvate transport via diffusion (periplasm to cytosol), no gene assigned.
- Plastoquinone [thylakoid lumen] + FADH2 [extracellular space] => Plastoquinol [thylakoid lumen] + FAD [cytosol]. SUCD2u, no gene assigned.
- nickel [extracellular space] <=> nickel [periplasm]. Ni (Ni+2) transport via diffusion (extracellular to periplasm), no gene assigned.
- ATP [cytosol] + H2O [cytosol] + nickel [periplasm] => ADP [cytosol] + H+ [cytosol] + Phosphate [cytosol] + nickel [cytosol]. Nickle (Ni+2) ABC transporter (periplasm), no gene assigned.
- ATP [cytosol] + H2O [cytosol] + L-Serine [periplasm] => ADP [cytosol] + H+ [cytosol] + Phosphate [cytosol] + L-Serine [cytosol]. L-serine transport via ABC system (periplasm), no gene assigned.
- H+ [cytosol] + NADH [cytosol] + Plastoquinone [periplasm] => NAD+ [cytosol] + Plastoquinol [periplasm]. NDH2_pp, no gene assigned.
- H+ [periplasm] + L-Malate [periplasm] <=> H+ [cytosol] + L-Malate [cytosol]. Malate transport via diffusion (periplasm to cytosol), no gene assigned.
- potassium [extracellular space] <=> potassium [periplasm]. Potasium transport via diffusion (extracellular to periplasm), no gene assigned.
- H+ [periplasm] + potassium [periplasm] => H+ [cytosol] + potassium [cytosol]. Potasium ireversible transport (periplasm), no gene assigned.
- H+ [periplasm] + L-Glutamate [periplasm] => H+ [cytosol] + L-Glutamate [cytosol]. TRAP system glutamate simport (periplasm), no gene assigned.
- H+ [periplasm] + Fumarate [periplasm] <=> H+ [cytosol] + Fumarate [cytosol]. fumarate transport via diffusion (periplasm to cytosol), no gene assigned.
- 3 H+ [cytosol] + H2O [cytosol] + NADPH [cytosol] + Plastoquinone [periplasm] + CO2 [periplasm] => NADP+ [cytosol] + Bicarbonate [cytosol] + 3 H+ [periplasm] + Plastoquinol [periplasm]. Active co2 transporter facilitator (periplasm), no gene assigned.
- O2 [periplasm] <=> O2 [cytosol]. O2 transport (diffusion), pp, no gene assigned.
- Peptidoglycan subunit of Synechocystis sp. PCC8603 [periplasm] + 0.83 ATP [cytosol] + 0.83 H2O [cytosol] => 0.83 ADP [cytosol] + 0.83 Phosphate [cytosol] + 0.83 H+ [cytosol] + Biomass Peptidoglycan [periplasm]. BiomassPept, no gene assigned.
- butane-2,3-diol [extracellular space] <=> butane-2,3-diol [periplasm]. 23DBtex, no gene assigned.
- butane-2,3-diol [periplasm] <=> butane-2,3-diol [cytosol]. 23DBtpp, no gene assigned.
- ATP [cytosol] + H2O [cytosol] + Fe3+ [periplasm] => ADP [cytosol] + H+ [cytosol] + Phosphate [cytosol] + Fe3+ [cytosol]. iron (III) transport via ABC system (EC 3.6.3.30), no gene assigned.

Subsystem: Transport